Folate biosynthesis in Dialister sp. UBA1703
Subsystem of 1946415.0 (lanl/friendlyNets), a genome-scale metabolic model of Dialister sp. UBA1703. It holds 12 reactions and 9 genes.
The model file names no subsystems; reactions are grouped by the subsystem or pathway that their identifiers have in BiGG, VMH, KEGG or MetaCyc, so a group may be only a fragment of its pathway.

reaction | equation | compartment | EC | gene rule | PMID
rxn00302_c0: GTP 8,9-hydrolase | H2O + GTP => Formamidopyrimidine nucleoside triphosphate | cytosol | 3.5.4.16 | MCI6791680.1 | -
rxn03419_c0: formamidopyrimidine nucleoside triphosphate amidohydrolase | Formamidopyrimidine nucleoside triphosphate + H2O <=> 2,5-Diaminopyrimidine nucleoside triphosphate + Formate + H+ | cytosol | 3.5.4.16 | MCI6791680.1 | -
rxn03421_c0: 2,5-Diaminopyrimidine nucleoside triphosphate mutase | 2,5-Diaminopyrimidine nucleoside triphosphate <=> 2,5-Diamino-6-(5'-triphosphoryl-3',4'-trihydroxy-2'-oxopentyl)- amino-4-oxopyrimidine | cytosol | 3.5.4.16 | MCI6792588.1 or MCI6791680.1 | -
rxn03174_c0: 2-Amino-4-hydroxy-6-(erythro-1,2,3-trihydroxypropyl) dihydropteridine triphosphate hydrolase | 2,5-Diamino-6-(5'-triphosphoryl-3',4'-trihydroxy-2'-oxopentyl)- amino-4-oxopyrimidine => 7,8-Dihydroneopterin 3'-triphosphate + H2O | cytosol | 3.5.4.16 | MCI6792036.1 or MCI6791680.1 | -
rxn03167_c0: 2-Amino-4-hydroxy-6-(erythro-1,2,3-trihydroxypropyl) dihydropteridine triphosphate phosphohydrolase (alkaline optimum) | 3 H2O + 7,8-Dihydroneopterin 3'-triphosphate => 3 Phosphate + 3 H+ + Dihydroneopterin | cytosol | 3.1.3.1 | MCI6792208.1 | -
rxn02504_c0: 2-amino-4-hydroxy-6-(D-erythro-1,2,3-trihydroxypropyl)-7,8-dihydropteridine glycolaldehyde-lyase | Dihydroneopterin <=> Glycolaldehyde + 6-hydroxymethyl dihydropterin | cytosol | 4.1.2.25 | MCI6792910.1 | -
rxn02503_c0: ATP:2-amino-4-hydroxy-6-hydroxymethyl-7,8-dihydropteridine 6'-pyrophosphotransferase | ATP + 6-hydroxymethyl dihydropterin => AMP + H+ + 2-Amino-4-hydroxy-6-hydroxymethyl-7-8-dihydropteridinediphosphate | cytosol | 2.7.6.3 | MCI6792909.1 | -
rxn02201_c0: 2-amino-4-hydroxy-6-hydroxymethyl-7,8-dihydropteridine-diphosphate:4-aminobenzoate 2-amino-4-hydroxydihydropteridine-6-methenyltransferase | ABEE + 2-Amino-4-hydroxy-6-hydroxymethyl-7-8-dihydropteridinediphosphate => PPi + H+ + Dihydropteroate | cytosol | 2.5.1.15 | MCI6791728.1 or MCI6792909.1 | -
rxn02200_c0: 2-amino-4-hydroxy-6-hydroxymethyl-7,8-dihydropteridine:4-aminobenzoate 2-amino-4-hydroxydihydropteridine-6-methenyltransferase | ABEE + 6-hydroxymethyl dihydropterin <=> H2O + Dihydropteroate | cytosol | 2.5.1.15 | MCI6791728.1 or MCI6792909.1 | -
rxn01603_c0: 7,8-dihydropteroate:L-glutamate ligase (ADP-forming) | ATP + L-Glutamate + Dihydropteroate => Dihydrofolate + ADP + Phosphate + H+ | cytosol | 6.3.2.12, 6.3.2.17 | MCI6792564.1 and MCI6792564.1 | -
rxn00689_c0: Tetrahydrofolate:L-glutamate gamma-ligase (ADP-forming) | ATP + L-Glutamate + Tetrahydrofolate => THF-L-glutamate + ADP + Phosphate + H+ | cytosol | 6.3.2.17 | MCI6792564.1 | -
rxn07436_c0: 7-aminomethyl-7-carbaguanine:NADP+ oxidoreductase | Base Q + 2 NADP <=> 7-Cyano-7-deazaguanine + 2 NADPH + 3 H+ | cytosol | 1.7.1.13 | MCI6792944.1 | -

Genes: MCI6791728.1, MCI6792909.1, MCI6792910.1, MCI6792036.1, MCI6791680.1, MCI6792588.1, MCI6792208.1, MCI6792564.1, MCI6792944.1